Prostaglandin biosynthesis in Homo sapiens
Subsystem of model_modified (SysBioChalmers/EnzymeConstrained_humanModels), a genome-scale metabolic model of Homo sapiens. It holds 71 reactions and 52 genes.

1. Prostaglandin-Endoperoxide Synthase (HMR_1305), EC 1.14.99.1
   arachidonate + 2 O2 -> prostaglandin G2  (endoplasmic reticulum)
   Genes: PTGS2 or PTGS1
   Evidence: PMID 4521806, 4776443

2. Prostaglandin-Endoperoxide Synthase (HMR_1307), EC 1.14.99.1
   2 H+ + prostaglandin G2 -> H2O + prostaglandin H2  (endoplasmic reticulum)
   Genes: PTGS2 or PTGS1
   Evidence: PMID 4514999

3. HMR_1308, EC 5.3.99.4
   prostaglandin H2 -> prostaglandin I2  (endoplasmic reticulum)
   Genes: PTGIS
   Evidence: PMID 15115769

4. HMR_1310
   6-oxo-prostaglandin F1alpha <-> H2O + prostaglandin I2  (endoplasmic reticulum)
   Evidence: PMID 10534257

5. HMR_1313, EC 5.3.99.5
   prostaglandin H2 -> thromboxane A2  (endoplasmic reticulum)
   Genes: TBXAS1
   Evidence: PMID 7925341, 11465543

6. HMR 1315 (HMR_1315)
   H2O + thromboxane A2 <-> thromboxane B2  (endoplasmic reticulum)

7. HMR 1317 (HMR_1317)
   11-dehydro-thromboxane B2 + H+ + NADH <-> NAD+ + thromboxane B2  (cytosol)

8. HMR_1319
   6-oxo-prostaglandin E1 + 2 H+ + H2O <-> 6-oxo-prostaglandin F1alpha + H2O2  (cytosol)

9. HMR 1318 (HMR_1318)
   6-oxo-prostaglandin F1alpha <-> H2O + prostaglandin I2  (cytosol)

10. HMR_1320
   6-oxo-prostaglandin F1alpha + H+ + NADH <-> NAD+ + prostaglandin F1alpha  (cytosol)

11. HMR 1321 (HMR_1321), EC 4.2.1.-
   H2O + prostaglandin A2 <-> prostaglandin E2  (cytosol)
   Genes: RPP14 or SCARF2
   Evidence: PMID 10200320, 234423

12. HMR_1324
   H2O + prostaglandin B2 <-> prostaglandin E2  (cytosol)
   Evidence: PMID 11447235

13. HMR_1341, EC 3.1.-.-
   H2O + prostaglandin-PGE2-glyceryl ester <-> glycerol + H+ + prostaglandin E2  (cytosol)
   Evidence: PMID 11447235

14. HMR_1342, EC 3.1.-.-
   H2O + prostaglandin-PGE2-1-glyceryl ester <-> glycerol + H+ + prostaglandin E2  (cytosol)
   Evidence: PMID 11447235

15. HMR_1343, EC 3.1.-.-
   H2O + prostaglandin-PGE2-3-glyceryl ester <-> glycerol + H+ + prostaglandin E2  (cytosol)
   Evidence: PMID 11447235

16. HMR_1347, EC 3.5.1.99
   2-arachidonoylglycerol + H2O <-> arachidonate + glycerol + H+  (cytosol)
   Genes: FAAH
   Evidence: PMID 12023533, 11585048

17. HMR_1346, EC 3.5.1.99
   arachidonate + ethanolamine -> anandamide + H2O  (cytosol)
   Genes: FAAH
   Evidence: PMID 11585048, 12023533, 12060782

18. HMR_1355
   arachidonate + O2 -> 8-peroxy-(5Z,9E,11Z,14Z)-eicosatetraenoate + H+  (cytosol)
   Evidence: PMID 2123555

19. HMR_1356
   8-peroxy-(5Z,9E,11Z,14Z)-eicosatetraenoate + ascorbate + O2 -> 5,9-cyclo-6,8-cycloperoxy-12-hydroperoxy-(10E,14Z)-eicosadienoate + monodehydroascorbate  (cytosol)
   Evidence: PMID 2123555

20. HMR_1357
   5,9-cyclo-6,8-cycloperoxy-12-hydroperoxy-(10E,14Z)-eicosadienoate + ascorbate + 2 H+ -> 5,9-cyclo-6,8,12-trihydroxy-(10E,14Z)-eicosadienoic acid + dehydroascorbic acid + H2O  (cytosol)
   Evidence: PMID 2123555

21. HMR_1358
   arachidonate + O2- -> 9-peroxy-(5Z,7E,11Z,14Z)-eicosatetraenoate + H+  (cytosol)
   Evidence: PMID 2123555

22. HMR_1359
   9-peroxy-(5Z,7E,11Z,14Z)-eicosatetraenoate + ascorbate + O2 -> 9,11-cycloperoxy-5-hydroperoxy-(6E,14Z)-eicosadienoate + monodehydroascorbate  (cytosol)
   Evidence: PMID 2123555

23. HMR_1360
   9,11-cycloperoxy-5-hydroperoxy-(6E,14Z)-eicosadienoate + ascorbate + 2 H+ -> 5,9,11-trihydroxyprosta-(6E,14Z)-dien-1-oate + dehydroascorbic acid + H2O  (cytosol)
   Evidence: PMID 2123555

24. HMR_1361
   arachidonate + O2- -> 11-peroxy-(5Z,8Z,12E,14Z)-eicosatetraenoate + H+  (cytosol)
   Evidence: PMID 2123555

25. HMR_1362
   11-peroxy-(5Z,8Z,12E,14Z)-eicosatetraenoate + ascorbate + O2 -> 9,11-cycloperoxy-15-hydroperoxy-(5Z,13E)-eicosadienoate + monodehydroascorbate  (cytosol)
   Evidence: PMID 2123555

26. HMR_1363
   9,11,15-trihydroxyprosta-(5Z,13E)-dien-1-oate + H2O <-> 9,11-cycloperoxy-15-hydroperoxy-(5Z,13E)-eicosadienoate + 4 H+  (cytosol)
   Evidence: PMID 2123555

27. HMR_1364
   arachidonate + O2- -> 12-peroxy-(5Z,8Z,10E,14Z)-eicosatetraenoate + H+  (cytosol)
   Evidence: PMID 2123555

28. HMR_1365
   12-peroxy-(5Z,8Z,10E,14Z)-eicosatetraenoate + ascorbate + O2 -> 11,15-cyclo-12,14-cycloperoxy-8-hydroperoxy-(5Z,9E)-eicosadienoate + monodehydroascorbate  (cytosol)
   Evidence: PMID 2123555

29. HMR_1366
   11,15-cyclo-12,14-cycloperoxy-8-hydroperoxy-(5Z,9E)-eicosadienoate + 4 H+ <-> 11,15-cyclo-8,12,14-trihydroxy-(5Z,9E)-eicosadienoic acid + H2O  (cytosol)
   Evidence: PMID 2123555

30. HMR_1322, EC 5.3.-.-
   prostaglandin A2 <-> prostaglandin C2  (cytosol)
   Evidence: PMID 234423

31. HMR_1323, EC 5.3.3.9
   prostaglandin B2 <-> prostaglandin C2  (cytosol)
   Evidence: PMID 234423

32. HMR_1328
   15-keto-prostaglandin F2alpha + H+ + NADH <-> NAD+ + prostaglandin F2alpha  (cytosol)

33. HMR 1325 (HMR_1325), EC 1.1.1.188
   NAD+ + prostaglandin F2alpha -> H+ + NADH + prostaglandin H2  (cytosol)
   Genes: AKR1C3

34. HMR_1312, EC 5.3.99.3
   prostaglandin H2 -> prostaglandin E2  (cytosol)
   Genes: PTGES3 or PTGES2 or PTGES
   Evidence: PMID 10922363

35. HMR_1330, EC 5.3.99.2
   prostaglandin H2 -> prostaglandin D2  (cytosol)
   Genes: PTGDS or HPGDS

36. (5Z, 13E)- (15S)-9Alpha, 11Alpha, 15-Trihydroxyprosta-5, 13-Dienoate:NADP+ 11-Oxidoreductase (HMR_1329), EC 1.1.1.188
   H+ + NADPH + prostaglandin D2 <-> NADP+ + prostaglandin F2alpha  (cytosol)
   Genes: AKR1C3

37. HMR_1326, EC 1.1.1.188
   NADP+ + prostaglandin F2alpha -> H+ + NADPH + prostaglandin H2  (cytosol)
   Genes: AKR1C3
   Evidence: PMID 12543809, 7948008

38. HMR_1339, EC 5.3.99.5
   12(S)-HHT + malonic-dialdehyde <-> prostaglandin H2  (cytosol)
   Genes: TBXAS1
   Evidence: PMID 6812567, 6440597, 11097184

39. HMR_1327, EC 1.1.1.184, 1.1.1.189
   NADP+ + prostaglandin F2alpha -> H+ + NADPH + prostaglandin E2  (cytosol)
   Genes: DHRS4 or CBR1 or CBR3 or AKR1C3

40. HMR 1332 (HMR_1332)
   H2O + prostaglandin J2 <-> prostaglandin D2  (cytosol)
   Evidence: PMID 9755286, 10200320, 11786541, 8521498

41. HMR_1334
   15-deoxy-PGD2 + H2O <-> prostaglandin D2  (cytosol)
   Evidence: PMID 8521498, 11786541

42. HMR_1336
   15-dehydro-prostaglandin D2 + H+ + NADPH <-> NADP+ + prostaglandin D2  (cytosol)

43. HMR_1338
   15-deoxy-delta-12,14-PGD2 + H2O <-> prostaglandin D2  (cytosol)

44. HMR_1383
   9-deoxy-delta12-PGD2 + H2O <-> 2 H+ + prostaglandin D2  (cytosol)
   Evidence: PMID 9755286

45. HMR_1333
   H2O + prostaglandin J2 <-> prostaglandin D2  (endoplasmic reticulum)
   Evidence: PMID 9755286, 10200320, 11786541, 8521498

46. HMR_1335
   delta-12-prostaglandin J2 + H2O <-> prostaglandin D2  (endoplasmic reticulum)
   Evidence: PMID 9755286

47. HMR_1337
   13,14-dihydro-15-keto-PGD2 <-> 15-dehydro-prostaglandin D2 + 2 H+  (cytosol)

48. HMR_1344, EC 1.1.1.141
   15-oxo-prostaglandin E2-glyceryl ester + H+ + NADPH <-> NADP+ + prostaglandin-PGE2-glyceryl ester  (cytosol)
   Genes: HPGD

49. HMR_1345
   H2O + prostaglandin-PGB2-glyceryl ester <-> prostaglandin-PGE2-glyceryl ester  (cytosol)
   Evidence: PMID 11447235

50. HMR_1352, EC 3.1.3.4
   1-lyso-2-arachidonoyl-phosphatidate + H2O <-> 2-arachidonoylglycerol + Pi  (cytosol)
   Genes: PLPP1 or LPIN2 or PLPPR2 or PLPPR4 or PLPPR3 or LPIN3 or LPIN1 or PLPP2 or PLPP5 or PLPP3 or PLPP4 or ENSG00000282283
   Evidence: PMID 11641243

51. HMR_1350, EC 1.14.99.1
   2-arachidonoylglycerol + O2 -> 12-hydroperoxyeicosatetraenoate-glyceryl-ester  (cytosol)
   Genes: PTGS2 or PTGS1
   Evidence: PMID 12244105

52. HMR_1370, EC 2.5.1.18
   GSH + prostaglandin A2 <-> S-(PGA2)-glutathione  (cytosol)
   Genes: MGST1 or GSTO2 or GSTP1 or MGST2 or GSTT2 or GSTZ1 or GSTT2B or GSTM1 or GSTM5 or GSTM3 or MGST3 or PTGES or GSTO1 or HPGDS or GSTM4 or GSTA4 or GSTA3 or GSTA5 or GSTK1 or GSTM2 or GSTA1 or GSTA2 or GSTT1
   Evidence: PMID 9755286

53. HMR_1374
   15-deoxy-delta-12,14-PGJ2 + H2O <-> delta-12-prostaglandin J2  (cytosol)

54. HMR 1373 (HMR_1373)
   delta-12-prostaglandin J2 <-> prostaglandin J2  (cytosol)

55. HMR_1367, EC 1.1.1.188, 2.5.1.18
   GSH + prostaglandin J2 <-> S-(PGJ2)-glutathione  (cytosol)
   Genes: MGST1 or GSTO2 or GSTP1 or MGST2 or GSTT2 or GSTZ1 or GSTT2B or GSTM1 or GSTM5 or GSTM3 or MGST3 or PTGES or GSTO1 or HPGDS or GSTM4 or GSTA4 or GSTA3 or GSTA5 or AKR1C3 or GSTK1 or GSTM2 or GSTA1 or GSTA2 or GSTT1
   Evidence: PMID 9755286

56. HMR_1375
   15-deoxy-prostaglandin J2 + H2O <-> prostaglandin J2  (cytosol)
   Evidence: PMID 10200320, 8521498, 11786541

57. HMR_1376
   15-deoxy-prostaglandin J2 + H2O <-> delta-12-prostaglandin J2  (cytosol)
   Evidence: PMID 11786541, 8521498

58. HMR_1379, EC 2.5.1.18
   delta-12-prostaglandin J2 + GSH <-> S-(9-deoxy-delta9,12-PGD2)-glutathione  (cytosol)
   Genes: MGST1 or GSTO2 or GSTP1 or MGST2 or GSTT2 or GSTZ1 or GSTT2B or GSTM1 or GSTM5 or GSTM3 or MGST3 or PTGES or GSTO1 or HPGDS or GSTM4 or GSTA4 or GSTA3 or GSTA5 or GSTK1 or GSTM2 or GSTA1 or GSTA2 or GSTT1
   Evidence: PMID 9755286

59. HMR_1382, EC 1.1.1.188
   H+ + NADPH + S-(9-deoxy-delta9,12-PGD2)-glutathione <-> NADP+ + S-(11-OH-9-deoxy-delta9,12-PGD2)-glutathione  (cytosol)
   Genes: AKR1C3
   Evidence: PMID 9755286

60. HMR_1384, EC 2.5.1.18
   9-deoxy-delta12-PGD2 + GSH <-> S-(9-deoxy-delta12-PGD2)-glutathione  (cytosol)
   Genes: MGST1 or GSTO2 or GSTP1 or MGST2 or GSTT2 or GSTZ1 or GSTT2B or GSTM1 or GSTM5 or GSTM3 or MGST3 or PTGES or GSTO1 or HPGDS or GSTM4 or GSTA4 or GSTA3 or GSTA5 or GSTK1 or GSTM2 or GSTA1 or GSTA2 or GSTT1
   Evidence: PMID 9755286

61. HMR_1387, EC 1.1.1.188
   H+ + NADPH + S-(9-deoxy-delta12-PGD2)-glutathione <-> NADP+ + S-(11-hydroxy-9-deoxy-delta12-PGD2)-glutathione  (cytosol)
   Genes: AKR1C3
   Evidence: PMID 9755286

62. Arachidonate 15-Lipoxygenase (HMR_1388), EC 1.13.11.33
   dihomo-gamma-linolenate + 2 O2 -> 15-HpETrE  (cytosol)
   Genes: ALOX15 or ALOX15B

63. HMR_1389
   15(S)-HETrE + H2O <-> 15-HpETrE + 2 H+  (cytosol)
   Evidence: PMID 10617998, 1329675

64. Prostaglandin-Endoperoxide Synthase (HMR_1390), EC 1.14.99.1
   dihomo-gamma-linolenate + 2 O2 -> prostaglandin G1  (cytosol)
   Genes: PTGS2 or PTGS1
   Evidence: PMID 9115911, 9732298

65. HMR_1391, EC 1.14.99.1
   dihomo-gamma-linolenate + 2 O2 -> prostaglandin G1  (endoplasmic reticulum)
   Genes: PTGS2 or PTGS1
   Evidence: PMID 9115911, 9732298

66. HMR_1393, EC 1.14.99.1
   2 H+ + prostaglandin G1 <-> H2O + prostaglandin H1  (endoplasmic reticulum)
   Genes: PTGS2 or PTGS1

67. HMR_1395, EC 4.2.1.-
   H2O + prostaglandin A1 <-> prostaglandin E1  (cytosol)
   Genes: RPP14 or SCARF2
   Evidence: PMID 234423

68. HMR_1394, EC 5.3.99.3
   prostaglandin E1 <-> prostaglandin H1  (cytosol)
   Genes: PTGES3 or PTGES2 or PTGES
   Evidence: PMID 9732298, 9115911

69. HMR_1398, EC 2.5.1.18
   GSH + prostaglandin A1 <-> S-(PGA1)-glutathione  (cytosol)
   Genes: MGST1 or GSTO2 or GSTP1 or MGST2 or GSTT2 or GSTZ1 or GSTT2B or GSTM1 or GSTM5 or GSTM3 or MGST3 or PTGES or GSTO1 or HPGDS or GSTM4 or GSTA4 or GSTA3 or GSTA5 or GSTK1 or GSTM2 or GSTA1 or GSTA2 or GSTT1
   Evidence: PMID 9755286

70. HMR_1401, EC 5.3.3.9
   prostaglandin A1 <-> prostaglandin C1  (cytosol)
   Evidence: PMID 234423

71. HMR_1402, EC 5.3.3.9
   prostaglandin B1 <-> prostaglandin C1  (cytosol)
   Evidence: PMID 234423